Alanine, aspartate and glutamate metabolism in Gardnerella vaginalis
Subsystem of 2702.335 (emmamglass/bacterialvaginosis_interactions), a genome-scale metabolic model of Gardnerella vaginalis. It holds 11 reactions and 16 genes.
The model file names no subsystems; reactions are grouped by the subsystem or pathway that their identifiers have in BiGG, VMH, KEGG or MetaCyc, so a group may be only a fragment of its pathway.
Identifiers like gva:HMPREF0424_0465 are KEGG genes, often of other species, which seem to stand in for this genome's matching genes.

1. Aspartate Racemase, EC 5.1.1.13
   L-Aspartate ⇌ D-Aspartate  (cytosol)
   Genes: gva:HMPREF0424_0465

2. ARGSS, EC 6.3.4.5
   Citrulline + ATP + L-Aspartate → PPi + AMP + 2 H+ + L-Argininosuccinate  (cytosol)
   Genes: gva:HMPREF0424_0674

3. 2-(Nomega-L-arginino)succinate arginine-lyase (fumarate-forming), EC 4.3.2.1
   L-Argininosuccinate ⇌ L-Arginine + Fumarate  (cytosol)
   Genes: cbol:CGC65_22565 or gva:HMPREF0424_0675

4. GOGAT, EC 1.4.1.13
   NADP + 2 L-Glutamate ⇌ 2-Oxoglutarate + NADPH + L-Glutamine + H+  (cytosol)
   Genes: mcg:GL4_3123 or dms:E8L03_11935

5. Glutamate Dehydrogenase 2, EC 1.4.1.3, 1.4.1.4
   H2O + NADP + L-Glutamate ⇌ NADPH + NH3 + 2-Oxoglutarate + H+  (cytosol)
   Genes: mcg:GL4_3123 or dms:E8L03_11935

6. 2-oxoglutarate-glutamate aminotransferase, EC 2.6.1.1
   2-Oxoglutarate + L-Aspartate ⇌ L-Glutamate + Oxaloacetate  (cytosol)
   Genes: gva:HMPREF0424_1220

7. Glutamate-Ammonia Ligase, EC 6.3.1.2
   ATP + NH3 + L-Glutamate → ADP + Phosphate + L-Glutamine + H+  (cytosol)
   Genes: gva:HMPREF0424_1140 or gva:HMPREF0424_1112

8. GLUN, EC 3.5.1.2, 3.5.1.38, 6.3.5.4
   H2O + L-Glutamine → NH3 + L-Glutamate  (cytosol)
   Genes: gva:HMPREF0424_0918 or haxi:HAALTHF_04080n or gva:HMPREF0424_0917

9. Glucosamine--Fructose-6-Phosphate Aminotransferase (Isomerizing), EC 2.6.1.16
   D-fructose-6-phosphate + L-Glutamine ⇌ D-Glucosamine phosphate + L-Glutamate  (cytosol)
   Genes: gva:HMPREF0424_1065

10. ALT, EC 2.6.1.2
   2-Oxoglutarate + L-Alanine ⇌ Pyruvate + L-Glutamate  (cytosol)
   Genes: gva:HMPREF0424_0819 or gva:HMPREF0424_1311

11. AS, EC 6.3.5.4
   H2O + ATP + L-Aspartate + L-Glutamine → L-Asparagine + PPi + AMP + L-Glutamate + 2 H+  (cytosol)
   Genes: gva:HMPREF0424_0474

Genes: gva:HMPREF0424_0465, cbol:CGC65_22565, gva:HMPREF0424_0675, mcg:GL4_3123, dms:E8L03_11935, gva:HMPREF0424_1140, gva:HMPREF0424_1112, gva:HMPREF0424_1220, gva:HMPREF0424_0918, haxi:HAALTHF_04080n, gva:HMPREF0424_0917, gva:HMPREF0424_1065, gva:HMPREF0424_0819, gva:HMPREF0424_1311, gva:HMPREF0424_0474, gva:HMPREF0424_0674